superpathway of branched chain amino acid biosynthesis in Arabidopsis lyrata
Subsystem of Arabidopsis_lyrata_SEED_model (dengxiao01/model_contorl), a genome-scale metabolic model of Arabidopsis lyrata. It holds 4 reactions and 3 genes.
The model file names no subsystems; reactions are grouped by the subsystem or pathway that their identifiers have in BiGG, VMH, KEGG or MetaCyc, so a group may be only a fragment of its pathway.

- NADP + 2,3-dihydroxy-isovalerate <=> NADPH + H+ + (2S)-2-hydroxy-2-methyl-3-oxobutanoate in the stroma_0. acetohydroxy acid reductoisomerase d0 (EC 1.1.1.86), encoded by 486312.
- NADP + 2,3-Dihydroxy-3-methylvalerate <=> NADPH + H+ + 2-Aceto-2-hydroxybutanoate in the stroma_0. 2,3-dihydroxy-3-methylvalerate dehydrogenase (isomerizing) (EC 1.1.1.86), encoded by 486312.
- 2,3-dihydroxy-isovalerate => H2O + 3-Methyl-2-oxobutanoate in the cytosol_0. alpha beta dihydroxyisovalerate dehydratase (EC 4.2.1.9), encoded by 930508 or 898995.
- 2,3-dihydroxy-isovalerate => H2O + 3-Methyl-2-oxobutanoate in the stroma_0. alpha beta dihydroxyisovalerate dehydratase d0 (EC 4.2.1.9), encoded by 930508 or 898995.

Genes: 486312, 930508, 898995